One subsystem of AGORA2 Lactobacillus iners UPII 143 D, a genome-scale metabolic model of Lactobacillus iners UPII 143 D, version 2.01: 14 reactions and 18 genes.
Reactions are grouped by the subsystem they have in other AGORA2 strains.

1. ATP:D-allose 6-phosphotransferase
   D-Allose + ATP <=> ADP + D-Allose 6-phosphate + H+  (cytoplasm)
   Genes: WP_006730289.1

2. ATP:erythritol 4-phosphotransferase
   ATP + Erythritol <=> ADP + D-Erythritol 4-phosphate  (cytoplasm)
   Genes: HMPREF0522_RS04825 or WP_006729375.1

3. Fucokinase, EC 2.7.1.52
   ATP + L-fucose => ADP + L-Fucose 1-phosphate + H+  (cytoplasm)
   Genes: HMPREF0522_RS04555 or WP_006729850.1 or HMPREF0522_RS00240

4. Mannose-6-Phosphate Isomerase, EC 5.3.1.8
   D-Mannose 6-phosphate <=> D-Fructose 6-phosphate  (cytoplasm)
   Genes: WP_006737275.1 or HMPREF0522_RS02465

5. ADP:D-fructose-6-phosphate 1-phosphotransferase
   ADP + D-Fructose 6-phosphate <=> AMP + D-Fructose 1,6-bisphosphate + H+  (cytoplasm)
   Genes: HMPREF0522_RS01970 or WP_006730144.1

6. ITP:D-fructose-6-phosphate 1-phosphotransferase
   D-Fructose 6-phosphate + ITP(3-) <=> D-Fructose 1,6-bisphosphate + H+ + IDP(3-)  (cytoplasm)
   Genes: HMPREF0522_RS05340 or HMPREF0522_RS05345

7. D-Fructose-6-phosphate D-erythrose-4-phosphate-lyase, EC 4.1.2.22
   D-Fructose 6-phosphate + phosphate => Acetyl phosphate + D-Erythrose 4-phosphate + H2O  (cytoplasm)
   Genes: HMPREF0522_RS01950

8. UTP:D-Fructose-6-Phosphate 1-Phosphotransferase
   D-Fructose 6-phosphate + UTP => D-Fructose 1,6-bisphosphate + H+ + UDP  (cytoplasm)
   Genes: HMPREF0522_RS05345 or HMPREF0522_RS05340

9. Rhamnulose-1-phosphate aldolase, EC 4.1.2.19
   L-Rhamnulose 1-phosphate <=> Dihydroxyacetone phosphate + (S)-lactaldehyde  (cytoplasm)
   Genes: HMPREF0522_RS01950

10. D-Fructose 1-Phosphate D-Glyceraldehyde-3-Phosphate-Lyase, EC 4.1.2.13
   D-Fructose 1-phosphate <=> Dihydroxyacetone phosphate + D-Glyceraldehyde  (cytoplasm)
   Genes: HMPREF0522_RS01800

11. Triokinase, EC 2.7.1.28
   ATP + D-Glyceraldehyde => ADP + Glyceraldehyde 3-phosphate + H+  (cytoplasm)
   Genes: HMPREF0522_RS00455

12. xylose isomerase, EC 5.3.1.5
   D-glucose <=> D-Fructose  (cytoplasm)
   Genes: HMPREF0522_RS02445 or WP_006737282.1

13. Ketohexokinase, EC 2.7.1.3
   ATP + D-Fructose => ADP + D-Fructose 1-phosphate + H+  (cytoplasm)
   Genes: HMPREF0522_RS00125

14. UTP:D-Tagatose 6-phosphate 1-phosphotransferase
   D-Tagatose 6-phosphate + UTP <=> H+ + D-Tagatose 1,6-biphosphate + UDP  (cytoplasm)
   Genes: HMPREF0522_RS05345 or HMPREF0522_RS05340

Genes: WP_006730289.1, HMPREF0522_RS01970, WP_006730144.1, HMPREF0522_RS04825, WP_006729375.1, HMPREF0522_RS01950, HMPREF0522_RS01800, HMPREF0522_RS04555, WP_006729850.1, HMPREF0522_RS00240, HMPREF0522_RS05340, HMPREF0522_RS05345, HMPREF0522_RS00125, WP_006737275.1, HMPREF0522_RS02465, HMPREF0522_RS00455, HMPREF0522_RS02445, WP_006737282.1

Subsystem: Fructose and mannose metabolism